Valine, leucine and isoleucine degradation in Arabidopsis thaliana
Subsystem of Model Exported from COBRA Toolbox (emilpaulitz/PCM), a genome-scale metabolic model of Arabidopsis thaliana. It holds 3 reactions and 1 gene.

1. L-Leucine:2-oxoglutarate aminotransferase, EC 2.6.1.42
   alpha-Ketoglutarate, 2-Oxoglutarate + L-Leucine ⇌ Glutamate + 4-Methyl-2-oxopentanoate  (chloroplast)
   Genes: H0E87_014888
   Rhea 18321, 18322; KEGG R01090; MetaNetX MNXR192685

2. L-Valine:2-oxoglutarate aminotransferase, EC 2.6.1.42
   alpha-Ketoglutarate, 2-Oxoglutarate + L-Valine ⇌ Glutamate + 3-Methyl-2-oxobutanoate  (chloroplast)
   Genes: H0E87_014888
   Rhea 24813, 24814; KEGG R01214; MetaNetX MNXR96230

3. L-Isoleucine:2-oxoglutarate aminotransferase, EC 2.6.1.42
   alpha-Ketoglutarate, 2-Oxoglutarate + H+, proton + L-Isoleucine ⇌ Glutamate + (S)-3-Methyl-2-oxopentanoic acid  (chloroplast)
   Genes: H0E87_014888
   Rhea 24801, 24802; KEGG R02199; MetaNetX MNXR198610